Metabolic pathways - Acinetobacter baumannii AbH12O-A2 (part 7 of 8)
KEGG pathway abk01100
Organism: Acinetobacter baumannii AbH12O-A2 (Prokaryotes > Bacteria > other Gammaproteobacteria > Acinetobacter)
Derived from the reference map by orthology, which does not show that the pathway is active here.

Further reactions
Cob(I)yrinate a,c diamide <=> Adenosyl cobyrinate a,c diamide. Cob(I)yrinate a,c diamide + ATP <=> Adenosyl cobyrinate a,c diamide + Triphosphate (R05220, EC 2.5.1.17). Catalysed by cob(I)alamin adenosyltransferase: LX00_15700.
Hypoxanthine <=> Adenine. Adenine + H2O <=> Hypoxanthine + Ammonia (R01244, EC 3.5.4.2). Catalysed by adenine deaminase: LX00_05630.
IMP <=> Hypoxanthine. IMP + Diphosphate <=> Hypoxanthine + 5-Phospho-alpha-D-ribose 1-diphosphate (R01132, EC 2.4.2.8). Catalysed by hypoxanthine phosphoribosyltransferase: LX00_00125.
Dimethylallyl diphosphate <=> tRNA containing 6-isopentenyladenosine. Dimethylallyl diphosphate + tRNA adenine <=> Diphosphate + tRNA containing 6-isopentenyladenosine (R01122, EC 2.5.1.75). Catalysed by tRNA dimethylallyltransferase: LX00_11445.
3-Methyl-2-oxobutanoic acid <=> L-Valine. L-Valine + Pyruvate <=> 3-Methyl-2-oxobutanoic acid + L-Alanine (R01215, EC 2.6.1.66). Catalysed by alanine-synthesizing transaminase: LX00_07455.
D-Fructose 1-phosphate <=> Glycerone phosphate. D-Fructose 1-phosphate <=> Glycerone phosphate + D-Glyceraldehyde (R02568, EC 4.1.2.13). Catalysed by fructose-bisphosphate aldolase, class II: LX00_07905.
D-Fructose 1-phosphate <=> D-Fructose 1,6-bisphosphate. ATP + D-Fructose 1-phosphate <=> ADP + D-Fructose 1,6-bisphosphate (R13203, EC 2.7.1.56). Catalysed by 1-phosphofructokinase: LX00_10435.
D-Fructose <=> D-Fructose 1-phosphate. Protein N(pi)-phospho-L-histidine + D-Fructose <=> Protein histidine + D-Fructose 1-phosphate (R03232, EC 2.7.1.202). Catalysed by fructose PTS system EIIBC or EIIC component: LX00_10440.
alpha-D-Glucose <=> beta-D-Glucose (R01602, EC 5.1.3.3). Catalysed by aldose 1-epimerase: LX00_04850.
CTP <=> CMP. CTP + H2O <=> CMP + Diphosphate (R00515, EC 3.6.1.9, 3.6.1.-). Catalysed by nucleoside triphosphate diphosphatase: LX00_02870; nucleoside triphosphate pyrophosphatase: LX00_15195.
CMP <=> Cytidine. CMP + H2O <=> Cytidine + Orthophosphate (R00511, EC 3.1.3.5). Catalysed by 5'-nucleotidase: LX00_08940; 5'/3'-nucleotidase: LX00_13290.
Cytidine <=> Cytosine. Cytidine + Orthophosphate <=> Cytosine + alpha-D-Ribose 1-phosphate (R02296, EC 2.4.2.2). Catalysed by purine/pyrimidine-nucleoside phosphorylase: LX00_01705.
CDP <=> CMP. ATP + CMP <=> ADP + CDP (R00512, EC 2.7.4.25). Catalysed by CMP/dCMP kinase: LX00_08035.
dCTP <=> dUTP. dCTP + H2O <=> dUTP + Ammonia (R02325, EC 3.5.4.13). Catalysed by dCTP deaminase: dcd (LX00_03650).
dUDP <=> dUMP. ATP + dUMP <=> ADP + dUDP (R02098, EC 2.7.4.9). Catalysed by dTMP kinase: LX00_13765.
Cadaverine <=> 5-Aminopentanal. Cadaverine + H2O + Oxygen <=> 5-Aminopentanal + Ammonia + Hydrogen peroxide (R06740, EC 1.4.3.21). Catalysed by primary-amine oxidase: tynA (LX00_09950).
L-Serine <=> D-Serine (R00589, EC 5.1.1.10). Catalysed by amino-acid racemase: LX00_11875.
D-Serine <=> Pyruvate. D-Serine <=> Pyruvate + Ammonia (R00221, EC 4.3.1.18). Catalysed by D-serine dehydratase: LX00_04900.
L-Serine <=> Dehydroalanine. L-Serine <=> Dehydroalanine + H2O (R00590, EC 4.3.1.17). Catalysed by L-serine dehydratase: LX00_06600.
L-Serine <=> 5,10-Methylenetetrahydromethanopterin. L-Serine + 5,6,7,8-Tetrahydromethanopterin <=> 5,10-Methylenetetrahydromethanopterin + Glycine + H2O (R09099, EC 2.1.2.1). Catalysed by glycine hydroxymethyltransferase: glyA.
D-Glycerate <=> 2-Hydroxy-3-oxopropanoate. D-Glycerate + NAD+ <=> 2-Hydroxy-3-oxopropanoate + NADH + H+ (R01745, EC 1.1.1.60). Catalysed by 2-hydroxy-3-oxopropionate reductase: LX00_09655.
D-Glycerate <=> 2-Hydroxy-3-oxopropanoate. D-Glycerate + NADP+ <=> 2-Hydroxy-3-oxopropanoate + NADPH + H+ (R01747, EC 1.1.1.60). Catalysed by 2-hydroxy-3-oxopropionate reductase: LX00_09655.
N-Acetyl-D-glucosamine <=> N-Acetyl-alpha-D-glucosamine 1-phosphate. N-Acetyl-D-glucosamine + ATP <=> N-Acetyl-alpha-D-glucosamine 1-phosphate + ADP (R08968, EC 2.7.1.162, 2.7.1.-). Catalysed by N-acetylmuramate 1-kinase: LX00_07920.
Chitobiose <=> N-Acetyl-D-glucosamine. Chitobiose + H2O <=> 2 N-Acetyl-D-glucosamine (R00022, EC 3.2.1.52). Catalysed by beta-N-acetylhexosaminidase: LX00_02555, LX00_09230.
Uroporphyrinogen I <=> Coproporphyrinogen I. Uroporphyrinogen I <=> Coproporphyrinogen I + 4 CO2 (R04972, EC 4.1.1.37). Catalysed by uroporphyrinogen decarboxylase: LX00_13070.
Heme <=> Heme O. Heme + H2O + trans,trans-Farnesyl diphosphate <=> Heme O + Diphosphate (R07411, EC 2.5.1.141). Catalysed by heme o synthase: LX00_11725.
Hydroxyproline <=> L-1-Pyrroline-3-hydroxy-5-carboxylate. Hydroxyproline + NAD+ <=> L-1-Pyrroline-3-hydroxy-5-carboxylate + NADH + H+ (R03291, EC 1.5.1.2). Catalysed by pyrroline-5-carboxylate reductase: LX00_03010, LX00_05995.
Hydroxyproline <=> L-1-Pyrroline-3-hydroxy-5-carboxylate. Hydroxyproline + NADP+ <=> L-1-Pyrroline-3-hydroxy-5-carboxylate + NADPH + H+ (R03293, EC 1.5.1.2). Catalysed by pyrroline-5-carboxylate reductase: LX00_03010, LX00_05995.
L-Proline <=> D-Proline (R01255, EC 5.1.1.4). Catalysed by proline racemase: LX00_09385.
alpha-D-Ribose 1-phosphate <=> D-Ribose 5-phosphate (R01057, EC 5.4.2.2). Catalysed by phosphomannomutase / phosphoglucomutase: LX00_04425.
UMP <=> UTP. UTP + H2O <=> UMP + Diphosphate (R00662, EC 3.6.1.9, 3.6.1.-). Catalysed by nucleoside triphosphate diphosphatase: LX00_02870; nucleoside triphosphate pyrophosphatase: LX00_15195.
UMP <=> Uridine. UMP + H2O <=> Uridine + Orthophosphate (R00963, EC 3.1.3.5). Catalysed by 5'-nucleotidase: LX00_08940; 5'/3'-nucleotidase: LX00_13290.
UMP <=> Uracil. UMP + Diphosphate <=> Uracil + 5-Phospho-alpha-D-ribose 1-diphosphate (R00966, EC 2.4.2.9). Catalysed by uracil phosphoribosyltransferase: upp (LX00_03545).
Thiamin diphosphate <=> Thiamin monophosphate. Thiamin diphosphate + H2O <=> Thiamin monophosphate + Orthophosphate (R00615, EC 3.6.1.-). Catalysed by ribosome biogenesis GTPase / thiamine phosphate phosphatase: LX00_02645.
Thiamin diphosphate <=> Thiamin triphosphate. Thiamin diphosphate + ADP <=> Thiamin triphosphate + AMP (R11319, EC 2.7.4.3). Catalysed by adenylate kinase: LX00_05170.
1-Phosphatidyl-D-myo-inositol <=> Inositol 1-phosphate. 1-Phosphatidyl-D-myo-inositol + H2O <=> Inositol 1-phosphate + 1,2-Diacyl-sn-glycerol (R03332, EC 3.1.4.3). Catalysed by phospholipase C: LX00_00410, LX00_11130.
Inositol 1-phosphate <=> myo-Inositol. Inositol 1-phosphate + H2O <=> myo-Inositol + Orthophosphate (R01185, EC 3.1.3.25). Catalysed by myo-inositol-1(or 4)-monophosphatase: LX00_16680.
Menaquinone <=> Menaquinol. Menaquinone + H+ + NADH <=> Menaquinol + NAD+ (R02964, EC 1.6.5.2). Catalysed by NAD(P)H dehydrogenase (quinone): LX00_15160; NAD(P)H dehydrogenase (quinone): LX00_03930, LX00_14610, LX00_16280.
4-Hydroxybenzoate <=> 3,4-Dihydroxybenzoate. 4-Hydroxybenzoate + Oxygen + NADPH + H+ <=> 3,4-Dihydroxybenzoate + NADP+ + H2O (R01298, EC 1.14.13.2). Catalysed by p-hydroxybenzoate 3-monooxygenase: LX00_06780.
2-Polyprenyl-6-methoxyphenol <=> 2-Polyprenyl-6-methoxy-1,4-benzoquinone. 2-Polyprenyl-6-methoxyphenol + Oxygen <=> 2-Polyprenyl-6-methoxy-1,4-benzoquinone + H2O (R08773, EC 1.14.13.-). Catalysed by 2-octaprenyl-6-methoxyphenol hydroxylase: LX00_05265.
2-Polyprenyl-6-methoxy-1,4-benzoquinone <=> 2-Polyprenyl-3-methyl-6-methoxy-1,4-benzoquinone. 2-Polyprenyl-6-methoxy-1,4-benzoquinone + S-Adenosyl-L-methionine <=> 2-Polyprenyl-3-methyl-6-methoxy-1,4-benzoquinone + S-Adenosyl-L-homocysteine (R08774). Catalysed by demethylmenaquinone methyltransferase / 2-methoxy-6-polyprenyl-1,4-benzoquinol methylase: LX00_01850.
2-Polyprenyl-3-methyl-6-methoxy-1,4-benzoquinone <=> 2-Polyprenyl-3-methyl-5-hydroxy-6-methoxy-1,4-benzoquinone. 2-Polyprenyl-3-methyl-6-methoxy-1,4-benzoquinone + Reduced acceptor + Oxygen <=> 2-Polyprenyl-3-methyl-5-hydroxy-6-methoxy-1,4-benzoquinone + Acceptor + H2O (R08775, EC 1.14.13.-). Catalysed by 3-demethoxyubiquinol 3-hydroxylase: LX00_11545.
Links Ubiquinol and Ubiquinone. 2 Ubiquinol + Oxygen + 4 H+ <=> 2 Ubiquinone + 2 H2O + 4 H+ (R11325, EC 7.1.1.7). Catalysed by cytochrome bd ubiquinol oxidase subunit I: LX00_07290, LX00_10315; cytochrome bd ubiquinol oxidase subunit II: LX00_07285, LX00_10320.
Links Ubiquinol and Ubiquinone. 2 Ubiquinol + Oxygen + 8 H+ <=> 2 Ubiquinone + 2 H2O + 8 H+ (R11335, EC 7.1.1.3). Catalysed by cytochrome o ubiquinol oxidase subunit II: LX00_11705; cytochrome o ubiquinol oxidase subunit I: LX00_11710.
meso-2,6-Diaminoheptanedioate <=> UDP-N-acetylmuramoyl-L-alanyl-gamma-D-glutamyl-meso-2,6-diaminopimelate. ATP + UDP-N-acetylmuramoyl-L-alanyl-D-glutamate + meso-2,6-Diaminoheptanedioate <=> ADP + Orthophosphate + UDP-N-acetylmuramoyl-L-alanyl-gamma-D-glutamyl-meso-2,6-diaminopimelate (R02788, EC 6.3.2.13). Catalysed by UDP-N-acetylmuramoyl-L-alanyl-D-glutamate--2,6-diaminopimelate ligase: LX00_17170.
UDP-N-acetylmuramoyl-L-alanyl-gamma-D-glutamyl-meso-2,6-diaminopimelate <=> UDP-N-acetylmuramoyl-L-alanyl-D-glutamyl-6-carboxy-L-lysyl-D-alanyl-D-alanine. ATP + UDP-N-acetylmuramoyl-L-alanyl-gamma-D-glutamyl-meso-2,6-diaminopimelate + D-Alanyl-D-alanine <=> ADP + Orthophosphate + UDP-N-acetylmuramoyl-L-alanyl-D-glutamyl-6-carboxy-L-lysyl-D-alanyl-D-alanine (R04617, EC 6.3.2.10). Catalysed by UDP-N-acetylmuramoyl-tripeptide--D-alanyl-D-alanine ligase: LX00_17165.
UDP-N-acetylmuramoyl-L-alanyl-D-glutamyl-6-carboxy-L-lysyl-D-alanyl-D-alanine <=> Undecaprenyl-diphospho-N-acetylmuramoyl-L-alanyl-D-glutamyl-meso-2,6-diaminopimeloyl-D-alanyl-D-alanine. UDP-N-acetylmuramoyl-L-alanyl-D-glutamyl-6-carboxy-L-lysyl-D-alanyl-D-alanine + di-trans,poly-cis-Undecaprenyl phosphate <=> UMP + Undecaprenyl-diphospho-N-acetylmuramoyl-L-alanyl-D-glutamyl-meso-2,6-diaminopimeloyl-D-alanyl-D-alanine (R05630, EC 2.7.8.13). Catalysed by phospho-N-acetylmuramoyl-pentapeptide-transferase: LX00_17160.
Undecaprenyl-diphospho-N-acetylmuramoyl-L-alanyl-D-glutamyl-meso-2,6-diaminopimeloyl-D-alanyl-D-alanine <=> Undecaprenyl-diphospho-N-acetylmuramoyl-(N-acetylglucosamine)-L-alanyl-D-glutamyl-meso-2,6-diaminopimeloyl-D-alanyl-D-alanine. Undecaprenyl-diphospho-N-acetylmuramoyl-L-alanyl-D-glutamyl-meso-2,6-diaminopimeloyl-D-alanyl-D-alanine + UDP-N-acetyl-alpha-D-glucosamine <=> Undecaprenyl-diphospho-N-acetylmuramoyl-(N-acetylglucosamine)-L-alanyl-D-glutamyl-meso-2,6-diaminopimeloyl-D-alanyl-D-alanine + UDP (R05032, EC 2.4.1.227). Catalysed by UDP-N-acetylglucosamine--N-acetylmuramyl-(pentapeptide) pyrophosphoryl-undecaprenol N-acetylglucosamine transferase: murG (LX00_18030).
UDP-glucose <=> D-Glucose 1-phosphate. UDP-glucose + H2O <=> UMP + D-Glucose 1-phosphate (R00287, EC 3.6.1.9). Catalysed by nucleoside triphosphate diphosphatase: LX00_02870.
UDP-glucose <=> alpha,alpha'-Trehalose 6-phosphate. UDP-glucose + alpha-D-Glucose 6-phosphate <=> UDP + alpha,alpha'-Trehalose 6-phosphate (R02737, EC 2.4.1.15). Catalysed by trehalose 6-phosphate synthase: LX00_03740.
alpha,alpha'-Trehalose 6-phosphate <=> alpha,alpha-Trehalose. alpha,alpha'-Trehalose 6-phosphate + H2O <=> alpha,alpha-Trehalose + Orthophosphate (R02778, EC 3.1.3.12). Catalysed by trehalose 6-phosphate phosphatase: LX00_03745.
D-Glucarate <=> 5-Dehydro-4-deoxy-D-glucarate. D-Glucarate <=> 5-Dehydro-4-deoxy-D-glucarate + H2O (R02752, EC 4.2.1.40). Catalysed by glucarate dehydratase: gudD (LX00_05590).
5-Dehydro-4-deoxy-D-glucarate <=> 2,5-Dioxopentanoate. 5-Dehydro-4-deoxy-D-glucarate <=> 2,5-Dioxopentanoate + H2O + CO2 (R02279, EC 4.2.1.41). Catalysed by 5-dehydro-4-deoxyglucarate dehydratase: LX00_05595.
D-Glucarate <=> 2-Dehydro-3-deoxy-D-glucarate. D-Glucarate <=> 2-Dehydro-3-deoxy-D-glucarate + H2O (R08056, EC 4.2.1.40). Catalysed by glucarate dehydratase: gudD.
L-Arabinonate <=> 2-Dehydro-3-deoxy-L-arabinonate. L-Arabinonate <=> 2-Dehydro-3-deoxy-L-arabinonate + H2O (R02522, EC 4.2.1.25). Catalysed by L-arabonate dehydrase: LX00_09885.
O-Succinyl-L-homoserine <=> L-Homocysteine. O-Succinyl-L-homoserine + Hydrogen sulfide <=> L-Homocysteine + Succinate (R01288, EC 2.5.1.-). Catalysed by O-succinylhomoserine sulfhydrylase: LX00_08525.
Toluate <=> cis-1,2-Dihydroxy-4-methylcyclohexa-3,5-diene-1-carboxylate. Toluate + Oxygen + NADPH + H+ <=> cis-1,2-Dihydroxy-4-methylcyclohexa-3,5-diene-1-carboxylate + NADP+ (R05291, EC 1.14.12.-). Catalysed by benzoate/toluate 1,2-dioxygenase subunit alpha: LX00_05850; benzoate/toluate 1,2-dioxygenase subunit beta: LX00_05845; benzoate/toluate 1,2-dioxygenase reductase component: LX00_05840.
cis-1,2-Dihydroxy-4-methylcyclohexa-3,5-diene-1-carboxylate <=> 4-Methylcatechol. cis-1,2-Dihydroxy-4-methylcyclohexa-3,5-diene-1-carboxylate + NADP+ <=> 4-Methylcatechol + CO2 + NADPH + H+ (R05293, EC 1.3.1.67). Catalysed by dihydroxycyclohexadiene carboxylate dehydrogenase: LX00_05835.
(Indol-3-yl)acetamide <=> Indole-3-acetate. (Indol-3-yl)acetamide + H2O <=> Indole-3-acetate + Ammonia (R03096, EC 3.5.1.4). Catalysed by amidase: LX00_10000.
Phenylacetyl-CoA <=> Phenylacetic acid. Phenylacetyl-CoA + H2O <=> Phenylacetic acid + CoA (R09840, EC 3.1.2.-). Catalysed by acyl-CoA thioesterase: LX00_06670.
3-Oxoadipyl-CoA <=> 3-Oxoadipate. Succinyl-CoA + 3-Oxoadipate <=> Succinate + 3-Oxoadipyl-CoA (R02990, EC 2.8.3.6). Catalysed by 3-oxoadipate CoA-transferase, alpha subunit: LX00_06905, LX00_09920, LX00_10135; 3-oxoadipate CoA-transferase, beta subunit: LX00_06910, LX00_09925, LX00_10130.
3,4-Dihydroxyphenylacetaldehyde <=> 3,4-Dihydroxyphenylacetate. 3,4-Dihydroxyphenylacetaldehyde + NAD+ + H2O <=> 3,4-Dihydroxyphenylacetate + NADH + H+ (R03300, EC 1.2.1.39). Catalysed by phenylacetaldehyde dehydrogenase: LX00_09940.
L-Formylkynurenine <=> Formylanthranilate. L-Formylkynurenine + H2O <=> Formylanthranilate + L-Alanine (R03936, EC 3.7.1.3). Catalysed by kynureninase: LX00_10765.
Formylanthranilate <=> Anthranilate. Formylanthranilate + H2O <=> Formate + Anthranilate (R00988, EC 3.5.1.9). Catalysed by arylformamidase: LX00_10755.
Anthranilate <=> L-Kynurenine. L-Kynurenine + H2O <=> Anthranilate + L-Alanine (R00987, EC 3.7.1.3). Catalysed by kynureninase: LX00_10765.
3-Hydroxyanthranilate <=> Cinnavalininate. 2 3-Hydroxyanthranilate + 4 Oxygen <=> Cinnavalininate + 2 Superoxide + 2 Hydrogen peroxide + 2 H+ (R02670, EC 1.11.1.21, 1.11.1.6). Catalysed by catalase: LX00_06695, katE (LX00_07045), LX00_09800; catalase-peroxidase: LX00_02125.
Nicotinate D-ribonucleotide <=> Nicotinate. Nicotinate D-ribonucleotide + Diphosphate + ADP + Orthophosphate <=> Nicotinate + 5-Phospho-alpha-D-ribose 1-diphosphate + ATP + H2O + H+ (R01724, EC 6.3.4.21). Catalysed by nicotinate phosphoribosyltransferase: LX00_18275.
Nicotinate <=> Nicotinamide. Nicotinamide + H2O <=> Nicotinate + Ammonia (R01268, EC 3.5.1.19). Catalysed by nicotinamidase/pyrazinamidase: LX00_18450.
Nicotinate D-ribonucleotide <=> Deamino-NAD+. Deamino-NAD+ + H2O <=> AMP + Nicotinate D-ribonucleotide (R03004, EC 3.6.1.22, 3.6.1.9). Catalysed by NAD+ diphosphatase: LX00_05325; nucleoside triphosphate diphosphatase: LX00_02870.
Nicotinate D-ribonucleotide <=> Nicotinate D-ribonucleoside. Nicotinate D-ribonucleotide + H2O <=> Nicotinate D-ribonucleoside + Orthophosphate (R03346, EC 3.1.3.5). Catalysed by 5'-nucleotidase: LX00_08940; 5'/3'-nucleotidase: LX00_13290.
NAD+ <=> NADP+. ATP + NAD+ <=> ADP + NADP+ (R00104, EC 2.7.1.23). Catalysed by NAD+ kinase: ppnK (LX00_12340).
NAD+ <=> NADP+. NADPH + NAD+ <=> NADP+ + NADH (R00112, EC 1.6.1.1). Catalysed by NAD(P) transhydrogenase: LX00_12590.
NAD+ <=> Nicotinamide. NAD+ + Histone N6-acetyl-L-lysine + H2O <=> Nicotinamide + Histone-L-lysine + O-Acetyl-ADP-ribose + H+ (R10633, EC 2.3.1.286). Catalysed by NAD-dependent protein deacetylase/lipoamidase: LX00_07830.
NAD+ <=> Nicotinamide. NAD+ + Protein N6-acetyl-L-lysine + H2O <=> Nicotinamide + Protein lysine + O-Acetyl-ADP-ribose + H+ (R10634, EC 2.3.1.286). Catalysed by NAD-dependent protein deacetylase/lipoamidase: LX00_07830.
NAD+ <=> NADP+. NADPH + NAD+ + H+ <=> NADP+ + NADH + H+ (R13176, EC 7.1.1.1). Catalysed by proton-translocating NAD(P)+ transhydrogenase subunit alpha: LX00_02800, LX00_02805; proton-translocating NAD(P)+ transhydrogenase subunit beta: LX00_02810.
dGDP <=> dGMP. ATP + dGMP <=> ADP + dGDP (R02090, EC 2.7.4.8). Catalysed by guanylate kinase: LX00_17030.
dCDP <=> dCMP. ATP + dCMP <=> ADP + dCDP (R01665, EC 2.7.4.25). Catalysed by CMP/dCMP kinase: LX00_08035.
L-Alanine <=> L-Aspartate. L-Aspartate <=> L-Alanine + CO2 (R00397, EC 4.1.1.12). Catalysed by aspartate 4-decarboxylase: LX00_11905.
L-Alanine <=> D-Alanine (R00401, EC 5.1.1.1). Catalysed by alanine racemase: LX00_00655, LX00_11750.
(1R,6S)-1,6-Dihydroxycyclohexa-2,4-diene-1-carboxylate <=> Benzoate. Benzoate + NADPH + H+ + Oxygen <=> (1R,6S)-1,6-Dihydroxycyclohexa-2,4-diene-1-carboxylate + NADP+ (R05622, EC 1.14.12.10). Catalysed by benzoate/toluate 1,2-dioxygenase subunit alpha: LX00_05850; benzoate/toluate 1,2-dioxygenase subunit beta: LX00_05845; benzoate/toluate 1,2-dioxygenase reductase component: LX00_05840.
4-Guanidinobutanamide <=> 4-Guanidinobutanoate. 4-Guanidinobutanamide + H2O <=> 4-Guanidinobutanoate + Ammonia (R03180, EC 3.5.1.4). Catalysed by amidase: LX00_10000.
L-Arginine <=> D-Arginine (R00567, EC 5.1.1.10). Catalysed by amino-acid racemase: LX00_11875.
Indole <=> L-Tryptophan. L-Serine + Indole <=> L-Tryptophan + H2O (R00674, EC 4.2.1.20). Catalysed by tryptophan synthase alpha chain: LX00_15660; tryptophan synthase beta chain: LX00_08595, LX00_15685.
3-Dehydroshikimate <=> Shikimate. Shikimate + PQQ <=> 3-Dehydroshikimate + PQQH2 (R02415, EC 1.1.5.8). Catalysed by quinate dehydrogenase (quinone): LX00_10075.
Pyridoxal phosphate <=> Pyridoxamine phosphate. Pyridoxamine phosphate + H2O + Oxygen <=> Pyridoxal phosphate + Ammonia + Hydrogen peroxide (R00277, EC 1.4.3.5). Catalysed by pyridoxamine 5'-phosphate oxidase: LX00_17940.
D-Glucono-1,5-lactone <=> D-Glucose. D-Glucose + Ubiquinone <=> D-Glucono-1,5-lactone + Ubiquinol (R06620, EC 1.1.5.2). Catalysed by quinoprotein glucose dehydrogenase: LX00_10735, LX00_15560.
D-Gluconic acid <=> 6-Phospho-D-gluconate. ATP + D-Gluconic acid <=> ADP + 6-Phospho-D-gluconate (R01737, EC 2.7.1.12). Catalysed by gluconokinase: LX00_02530.
O-Phospho-L-serine <=> L-Cysteine. O-Phospho-L-serine + Hydrogen sulfide <=> L-Cysteine + Orthophosphate (R07274, EC 2.5.1.47). Catalysed by cysteine synthase: LX00_01050.
Thiamine <=> 5-(2-Hydroxyethyl)-4-methylthiazole + 4-Amino-5-hydroxymethyl-2-methylpyrimidine. Thiamine + H2O <=> 4-Amino-5-hydroxymethyl-2-methylpyrimidine + 5-(2-Hydroxyethyl)-4-methylthiazole + H+ (R02133, EC 3.5.99.2). Catalysed by thiaminase (transcriptional activator TenA): LX00_17795.
4-Amino-5-aminomethyl-2-methylpyrimidine <=> 4-Amino-5-hydroxymethyl-2-methylpyrimidine. 4-Amino-5-aminomethyl-2-methylpyrimidine + H2O <=> 4-Amino-5-hydroxymethyl-2-methylpyrimidine + Ammonia (R09993, EC 3.5.99.2). Catalysed by thiaminase (transcriptional activator TenA): LX00_17795.
Thymine <=> Thymidine. Thymidine + Orthophosphate <=> Thymine + 2-Deoxy-D-ribose 1-phosphate (R01570, EC 2.4.2.2). Catalysed by purine/pyrimidine-nucleoside phosphorylase: LX00_01705.
dTTP <=> dTMP. dTTP + H2O <=> dTMP + Diphosphate (R11323, EC 3.6.1.9, 3.6.1.-). Catalysed by nucleoside triphosphate diphosphatase: LX00_02870; nucleoside triphosphate pyrophosphatase: LX00_15195.
Thymidine <=> dTMP. dTMP + H2O <=> Thymidine + Orthophosphate (R01569, EC 3.1.3.5). Catalysed by 5'-nucleotidase: LX00_08940; 5'/3'-nucleotidase: LX00_13290.
Toluene <=> o-Cresol. Toluene + Oxygen + NADH + H+ <=> o-Cresol + NAD+ + H2O (R03560, EC 1.14.13.243). Catalysed by phenol/toluene 2-monooxygenase (NADH) P3/A3: LX00_05875; phenol/toluene 2-monooxygenase (NADH) P1/A1: LX00_05885; phenol/toluene 2-monooxygenase (NADH) P2/A2: LX00_05880; phenol/toluene 2-monooxygenase (NADH) P4/A4: LX00_05870; phenol/toluene 2-monooxygenase (NADH) P5/A5: LX00_05865; phenol/toluene 2-monooxygenase (NADH) P0/A0: LX00_05890.
o-Cresol <=> 2,3-Dihydroxytoluene. o-Cresol + Oxygen + NADH + H+ <=> 2,3-Dihydroxytoluene + NAD+ + H2O (R03608, EC 1.14.13.243). Catalysed by phenol/toluene 2-monooxygenase (NADH) P3/A3: LX00_05875; phenol/toluene 2-monooxygenase (NADH) P1/A1: LX00_05885; phenol/toluene 2-monooxygenase (NADH) P2/A2: LX00_05880; phenol/toluene 2-monooxygenase (NADH) P4/A4: LX00_05870; phenol/toluene 2-monooxygenase (NADH) P5/A5: LX00_05865; phenol/toluene 2-monooxygenase (NADH) P0/A0: LX00_05890.
7,8-Diaminononanoate <=> 8-Amino-7-(carboxyamino)nonanoate. 7,8-Diaminononanoate + CO2 <=> 8-Amino-7-(carboxyamino)nonanoate (R12933, EC 6.3.3.3). Catalysed by dethiobiotin synthetase: LX00_03770.
3-Hydroxypimeloyl-CoA <=> 3-Oxopimeloyl-CoA. 3-Hydroxypimeloyl-CoA + NAD+ <=> 3-Oxopimeloyl-CoA + NADH + H+ (R05305, EC 1.1.1.35). Catalysed by 3-hydroxyacyl-CoA dehydrogenase / enoyl-CoA hydratase / 3-hydroxybutyryl-CoA epimerase: LX00_15585; 3-hydroxyacyl-CoA dehydrogenase / enoyl-CoA hydratase / 3-hydroxybutyryl-CoA epimerase / enoyl-CoA isomerase: fadB.
3-Oxopimeloyl-CoA <=> Glutaryl-CoA. 3-Oxopimeloyl-CoA + CoA <=> Glutaryl-CoA + Acetyl-CoA (R05586, EC 2.3.1.16). Catalysed by acetyl-CoA acyltransferase: fadA.
Biotin <=> Biotinyl-5'-AMP. ATP + Biotin <=> Diphosphate + Biotinyl-5'-AMP (R01074, EC 6.3.4.15). Catalysed by BirA family transcriptional regulator, biotin operon repressor / biotin---[acetyl-CoA-carboxylase] ligase: LX00_03700.
Biotinyl-5'-AMP <=> Holo-[carboxylase]. Biotinyl-5'-AMP + Apo-[carboxylase] <=> AMP + Holo-[carboxylase] (R05145, EC 6.3.4.15). Catalysed by BirA family transcriptional regulator, biotin operon repressor / biotin---[acetyl-CoA-carboxylase] ligase: LX00_03700.
(S)-Allantoin <=> (R)(-)-Allantoin (R03925, EC 5.1.99.3). Catalysed by allantoin racemase: LX00_07350.
(S)-Ureidoglycolate <=> Urea. (S)-Ureidoglycolate <=> Glyoxylate + Urea (R00776, EC 4.3.2.3). Catalysed by ureidoglycolate lyase: LX00_18150.
Urea <=> Urea-1-carboxylate. ATP + Urea + HCO3- <=> ADP + Orthophosphate + Urea-1-carboxylate (R00774, EC 6.3.4.6). Catalysed by urea/guanidine carboxylase: LX00_06350.
Urea-1-carboxylate <=> CO2. Urea-1-carboxylate + H2O <=> 2 CO2 + 2 Ammonia (R00005, EC 3.5.1.54). Catalysed by allophanate hydrolase: LX00_06375.
Urea <=> HCO3-. Urea + 2 H2O <=> HCO3- + 2 Ammonia (R13420, EC 3.5.1.5). Catalysed by urease subunit alpha: ureC (LX00_05125); urease subunit beta: LX00_05115; urease subunit gamma: ureA (LX00_05110).
HCO3- <=> CO2. HCO3- + H+ <=> CO2 + H2O (R10092, EC 4.2.1.1). Catalysed by carbonic anhydrase: LX00_04965, LX00_17305.
Tetrahydrobiopterin <=> 7,8-Dihydrobiopterin. Tetrahydrobiopterin + NADP+ <=> 7,8-Dihydrobiopterin + NADPH + H+ (R11765, EC 1.5.1.3). Catalysed by dihydrofolate reductase: LX00_02375.
O-Acetyl-L-serine <=> S-Sulfo-L-cysteine. O-Acetyl-L-serine + Thiosulfate <=> S-Sulfo-L-cysteine + Acetate (R03132, EC 2.5.1.144). Catalysed by S-sulfo-L-cysteine synthase (O-acetyl-L-serine-dependent): LX00_02845.
Tyramine <=> 4-Hydroxyphenylacetaldehyde. Tyramine + H2O + Oxygen <=> 4-Hydroxyphenylacetaldehyde + Ammonia + Hydrogen peroxide (R02382, EC 1.4.3.21). Catalysed by primary-amine oxidase: tynA.
L-2,4-Diaminobutanoate <=> 1,3-Diaminopropane. L-2,4-Diaminobutanoate <=> 1,3-Diaminopropane + CO2 (R07650, EC 4.1.1.86). Catalysed by L-2,4-diaminobutyrate decarboxylase: LX00_13390.
1,3-Diaminopropane <=> 3-Aminopropanal. 1,3-Diaminopropane + Oxygen + H2O <=> 3-Aminopropanal + Ammonia + Hydrogen peroxide (R03139, EC 1.4.3.21). Catalysed by primary-amine oxidase: tynA.
Reduced FMN <=> FMN. Reduced FMN + NADP+ <=> FMN + NADPH + H+ (R05706, EC 1.5.1.38). Catalysed by FMN reductase: LX00_17870.
2-Hydroxyhepta-2,4-dienedioate <=> 2,4-Dihydroxyhept-2-enedioate. 2-Hydroxyhepta-2,4-dienedioate + H2O <=> 2,4-Dihydroxyhept-2-enedioate (R06897, EC 4.2.1.-). Catalysed by 2-oxo-hept-3-ene-1,7-dioate hydratase: LX00_09725.
2-Oxohept-3-enedioate <=> 2,4-Dihydroxyhept-2-enedioate. 2-Oxohept-3-enedioate + H2O <=> 2,4-Dihydroxyhept-2-enedioate (R04132, EC 4.2.1.-). Catalysed by 2-oxo-hept-3-ene-1,7-dioate hydratase: LX00_09725.
S-(Hydroxymethyl)glutathione <=> S-Formylglutathione. S-(Hydroxymethyl)glutathione + NAD+ <=> S-Formylglutathione + NADH + H+ (R06983, EC 1.1.1.284). Catalysed by S-(hydroxymethyl)glutathione dehydrogenase / alcohol dehydrogenase: LX00_09040.
S-Formylglutathione <=> Formate. S-Formylglutathione + H2O <=> Formate + Glutathione (R00527, EC 3.1.2.12). Catalysed by S-formylglutathione hydrolase: LX00_03205.
Molybdoenzyme molybdenum cofactor <=> Guanylyl molybdenum cofactor. Molybdoenzyme molybdenum cofactor + GTP <=> Guanylyl molybdenum cofactor + Diphosphate (R11581, EC 2.7.7.77). Catalysed by molybdenum cofactor guanylyltransferase: LX00_11010.
Dopamine <=> 3,4-Dihydroxyphenylacetaldehyde. Dopamine + H2O + Oxygen <=> 3,4-Dihydroxyphenylacetaldehyde + Ammonia + Hydrogen peroxide (R04300, EC 1.4.3.21). Catalysed by primary-amine oxidase: tynA.
5-Oxoproline <=> L-Glutamate. ATP + 5-Oxoproline + 2 H2O <=> ADP + Orthophosphate + L-Glutamate (R00251, EC 3.5.2.9). Catalysed by 5-oxoprolinase (ATP-hydrolysing) subunit A: LX00_06290.
Propanoate <=> Propanoyl-CoA. ATP + Propanoate + CoA <=> AMP + Diphosphate + Propanoyl-CoA (R00925, EC 6.2.1.1). Catalysed by acetyl-CoA synthetase: LX00_00690, LX00_11610, LX00_17890.
Propanoate <=> Propanoyl phosphate. ATP + Propanoate <=> ADP + Propanoyl phosphate (R01353, EC 2.7.2.1). Catalysed by acetate kinase: LX00_02505.
myo-Inositol 4-phosphate <=> myo-Inositol. myo-Inositol 4-phosphate + H2O <=> myo-Inositol + Orthophosphate (R01186, EC 3.1.3.25). Catalysed by myo-inositol-1(or 4)-monophosphatase: LX00_16680.
N-Methylputrescine <=> 1-Methylpyrrolinium. N-Methylputrescine + Oxygen + H+ <=> 1-Methylpyrrolinium + Hydrogen peroxide + Ammonia (R04027, EC 1.4.3.21). Catalysed by primary-amine oxidase: tynA.
Putrescine <=> N-Acetylputrescine. Acetyl-CoA + Putrescine <=> CoA + N-Acetylputrescine (R01154, EC 2.3.1.57). Catalysed by diamine N-acetyltransferase: LX00_08085.
5-Hydroxy-N-formylkynurenine <=> 5-Hydroxykynurenine. 5-Hydroxy-N-formylkynurenine + H2O <=> 5-Hydroxykynurenine + Formate (R04911, EC 3.5.1.9). Catalysed by arylformamidase: LX00_10755.
3,4-Dihydroxymandelaldehyde <=> 3,4-Dihydroxyphenylethyleneglycol. 3,4-Dihydroxyphenylethyleneglycol + NAD+ <=> 3,4-Dihydroxymandelaldehyde + NADH + H+ (R04880, EC 1.1.1.1). Catalysed by alcohol dehydrogenase: LX00_11120, LX00_14600; S-(hydroxymethyl)glutathione dehydrogenase / alcohol dehydrogenase: LX00_09040; alcohol dehydrogenase: LX00_11370.
L-Glutamate 5-semialdehyde <=> L-Glutamate. L-Glutamate 5-semialdehyde + NAD+ + H2O <=> L-Glutamate + NADH + H+ (R00245, EC 1.2.1.88). Catalysed by RHH-type transcriptional regulator, proline utilization regulon repressor / proline dehydrogenase / delta 1-pyrroline-5-carboxylate dehydrogenase: putA.
3'-Phosphoadenylyl sulfate <=> Adenylyl sulfate. 3'-Phosphoadenylyl sulfate + H2O <=> Adenylyl sulfate + Orthophosphate (R00508, EC 3.1.3.7). Catalysed by 3'(2'), 5'-bisphosphate nucleotidase: LX00_08160.
UDP-L-arabinose <=> UDP-L-arabinofuranose (R09009, EC 5.4.99.9). Catalysed by UDP-galactopyranose mutase: LX00_15795.
sn-Glycerol 3-phosphate <=> Glycerone phosphate. sn-Glycerol 3-phosphate + NAD+ <=> Glycerone phosphate + NADH + H+ (R00842, EC 1.1.1.94). Catalysed by glycerol-3-phosphate dehydrogenase (NAD(P)+): LX00_12225.
sn-Glycerol 3-phosphate <=> Glycerone phosphate. sn-Glycerol 3-phosphate + NADP+ <=> Glycerone phosphate + NADPH + H+ (R00844, EC 1.1.1.94). Catalysed by glycerol-3-phosphate dehydrogenase (NAD(P)+): LX00_12225.
sn-Glycerol 3-phosphate <=> Glycerol. ATP + Glycerol <=> ADP + sn-Glycerol 3-phosphate (R00847, EC 2.7.1.30). Catalysed by glycerol kinase: glpK (LX00_14345).
sn-Glycerol 3-phosphate <=> Glycerone phosphate. sn-Glycerol 3-phosphate + FAD <=> Glycerone phosphate + FADH2 (R00848, EC 1.1.5.3). Catalysed by glycerol-3-phosphate dehydrogenase: LX00_14340.
1-Organyl-2-lyso-sn-glycero-3-phosphocholine <=> 1-Radyl-2-acyl-sn-glycero-3-phosphocholine. 1-Radyl-2-acyl-sn-glycero-3-phosphocholine + H2O <=> 1-Organyl-2-lyso-sn-glycero-3-phosphocholine + Carboxylate (R07387, EC 3.1.1.4). Catalysed by phospholipase A1/A2: LX00_10270.
1,2-Diacyl-sn-glycerol <=> Phosphatidate. ATP + 1,2-Diacyl-sn-glycerol <=> ADP + Phosphatidate (R02240, EC 2.7.1.107). Catalysed by diacylglycerol kinase (ATP): LX00_14305.
